Murein Recycling in an organism or community that the file does not name
Subsystem of GCF_001423985 (apachecolab/GEM-Generation-Pipeline), a genome-scale metabolic model of an organism or community that the file does not name. It holds 35 reactions and 22 genes.
The model file names no subsystems; reactions are grouped by the subsystem or pathway that their identifiers have in BiGG, VMH, KEGG or MetaCyc, so a group may be only a fragment of its pathway.

- D-Alanyl-D-alanine + H2O -> 2 D-Alanine in the cytosol. D-alanine-D-alanine dipeptidase (EC 3.4.13.22), encoded by WP_056073339.1 or WP_056073882.1. Rhea 20661, 20662; KEGG R07651; MetaNetX MNXR95675.
- H2O + Two disacharide linked murein units, tripeptide crosslinked tetrapeptide (A2pm->D-ala) (middle of chain) -> Two linked disacharide tetrapeptide and tripeptide murein units (uncrosslinked, middle of chain) in the periplasm. Murein D,D-endopeptidase (murein3px4p) (periplasm), encoded by WP_056067531.1 or WP_056072202.1 or WP_056072951.1. MetaNetX MNXR101435.
- Two linked disacharide tetrapeptide and tripeptide murein units (uncrosslinked, middle of chain) -> N-Acetyl-D-glucosamine(anhydrous)N-Acetylmuramyl-tripeptide + N-Acetyl-D-glucosamine(anhydrous)N-Acetylmuramyl-tetrapeptide in the periplasm. Murein lytic transglycosylase (murein4p3p) (periplasm), encoded by WP_056067071.1. MetaNetX MNXR143246.
- N-Acetyl-D-glucosamine(anhydrous)N-Acetylmuramyl-tripeptide + H2O -> L-alanine-D-glutamate-meso-2,6-diaminoheptanedioate + N-Acetyl-D-glucosamine(anhydrous)N-Acetylmuramic acid in the periplasm. N-Acetyl-D-glucosamine(anhydrous)N-Acetylmuramyl-tripeptide amidase (periplasm), encoded by WP_056066565.1 or WP_056073376.1. MetaNetX MNXR95543.
- L-alanine-D-glutamate-meso-2,6-diaminoheptanedioate [periplasm] + ATP [cytosol] + H2O [cytosol] -> L-alanine-D-glutamate-meso-2,6-diaminoheptanedioate [cytosol] + ADP [cytosol] + H+ [cytosol] + Phosphate [cytosol]. Tripeptide (LalaDgluMdap) transport via ABC system (periplasm), encoded by WP_056067413.1 or WP_056068398.1. MetaNetX MNXR94970.
- L-alanine-D-glutamate-meso-2,6-diaminoheptanedioate + H2O -> Meso-2,6-Diaminoheptanedioate + L-alanine-D-glutamate in the cytosol. L-alanyl-gamma-D-glutamyl-meso-diaminopimelate hydrolase, encoded by WP_056067457.1. MetaNetX MNXR101002.
- L-alanine-D-glutamate <-> L-alanine-L-glutamate in the cytosol. L-alanyl-gamma-glutamate epimerase (EC 5.1.1.20), no gene assigned. Rhea 28394, 28395; KEGG R10938; MetaNetX MNXR95690.
- L-alanine-L-glutamate + H2O -> L-Alanine + L-Glutamate in the cytosol. L-alanyl-gamma-L-glutamate peptidase (EC 3.4.13.18), encoded by WP_056072992.1. Rhea 29335, 29336; MetaNetX MNXR101011.
- L-alanine-D-glutamate-meso-2,6-diaminoheptanedioate + ATP + UDP-N-acetylmuramate -> ADP + H+ + Phosphate + UDP-N-acetylmuramoyl-L-alanyl-D-gamma-glutamyl-meso-2,6-diaminopimelate in the cytosol. UDP-N-acetylmuramate:L-alanyl-gamma-D-glutamyl-meso-diaminopimelate ligase, encoded by WP_056068881.1. MetaNetX MNXR143440.
- N-Acetyl-D-glucosamine(anhydrous)N-Acetylmuramyl-tetrapeptide + H2O -> L-alanine-D-glutamate-meso-2,6-diaminoheptanedioate-D-alanine + N-Acetyl-D-glucosamine(anhydrous)N-Acetylmuramic acid in the periplasm. N-Acetyl-D-glucosamine(anhydrous)N-Acetylmuramyl-tetrapeptide amidase (periplasm), encoded by WP_056066565.1 or WP_056073376.1. MetaNetX MNXR95546.
- L-alanine-D-glutamate-meso-2,6-diaminoheptanedioate-D-alanine + H2O -> L-alanine-D-glutamate-meso-2,6-diaminoheptanedioate + D-Alanine in the periplasm. Tetrapeptide L,D-carboxypeptidase (periplasm), encoded by WP_056072202.1. MetaNetX MNXR95049.
- L-alanine-D-glutamate-meso-2,6-diaminoheptanedioate-D-alanine [periplasm] + ATP [cytosol] + H2O [cytosol] -> L-alanine-D-glutamate-meso-2,6-diaminoheptanedioate-D-alanine [cytosol] + ADP [cytosol] + H+ [cytosol] + Phosphate [cytosol]. Tetrapeptide (LalaDgluMdapDala) transport via ABC system (periplasm), encoded by WP_056067413.1 or WP_056068398.1. MetaNetX MNXR95050.
- L-alanine-D-glutamate-meso-2,6-diaminoheptanedioate-D-alanine + H2O -> L-alanine-D-glutamate-meso-2,6-diaminoheptanedioate + D-Alanine in the cytosol. Tetrapeptide L,D-carboxypeptidase, encoded by WP_235498560.1. MetaNetX MNXR95049.
- L-alanine-D-glutamate-meso-2,6-diaminoheptanedioate-D-alanine + ATP + UDP-N-acetylmuramate -> ADP + H+ + Phosphate + UDP-N-acetylmuramoyl-L-alanyl-D-gamma-glutamyl-meso-2,6-diaminopimelate-D-alanine in the cytosol. UDP-N-acetylmuramate:L-alanyl-gamma-D-glutamyl-meso-diaminopimelate-D-alanine ligase, encoded by WP_056068881.1. MetaNetX MNXR143441.
- H2O + UDP-N-acetylmuramoyl-L-alanyl-D-gamma-glutamyl-meso-2,6-diaminopimelate-D-alanine -> D-Alanine + UDP-N-acetylmuramoyl-L-alanyl-D-gamma-glutamyl-meso-2,6-diaminopimelate in the cytosol. UDP-N-acetylmuramoyl-L-alanyl-D-gamma-glutamyl-meso-2,6-diaminopimelate-D-alanine L,D-carboxypeptidase, encoded by WP_235498560.1. MetaNetX MNXR105116.
- N-Acetyl-D-glucosamine(anhydrous)N-Acetylmuramyl-tetrapeptide + H2O -> D-Alanine + N-Acetyl-D-glucosamine(anhydrous)N-Acetylmuramyl-tripeptide in the periplasm. N-Acetyl-D-glucosamine(anhydrous)N-Acetylmuramyl-tetrapeptide L,D-carboxypeptidase (periplasmic), encoded by WP_056072202.1. MetaNetX MNXR95547.
- N-Acetyl-D-glucosamine(anhydrous)N-Acetylmuramyl-tetrapeptide [periplasm] + H+ [periplasm] -> N-Acetyl-D-glucosamine(anhydrous)N-Acetylmuramyl-tetrapeptide [cytosol] + H+ [cytosol]. GlcNAc-anhMurNAc tetrapeptide transport in via proton symport (periplasm), no gene assigned. MetaNetX MNXR95549.
- N-Acetyl-D-glucosamine(anhydrous)N-Acetylmuramyl-tetrapeptide + H2O -> L-alanine-D-glutamate-meso-2,6-diaminoheptanedioate-D-alanine + N-Acetyl-D-glucosamine(anhydrous)N-Acetylmuramic acid in the cytosol. N-Acetyl-D-glucosamine(anhydrous)N-Acetylmuramyl-tetrapeptide amidase, encoded by WP_056066565.1 or WP_056073376.1. MetaNetX MNXR95546.
- N-Acetyl-D-glucosamine(anhydrous)N-Acetylmuramic acid + H2O -> N-Acetyl-D-glucosamine + 1,6-anhydrous-N-Acetylmuramate in the cytosol. N-Acetyl-D-glucosamine(anhydrous)N-Acetylmuramyl beta -1,4-N-acetylglucosaminidase, no gene assigned. MetaNetX MNXR95550.
- N-Acetyl-D-glucosamine + ATP -> N-Acetyl-D-glucosamine 6-phosphate + ADP + H+ in the cytosol. N-acetylglucosamine kinase (EC 2.7.1.59), no gene assigned. Rhea 17417, 17418; KEGG R01201; MetaNetX MNXR95249.
- 1,6-anhydrous-N-Acetylmuramate + ATP + H2O -> N-acetylmuramate 6-phosphate + ADP + H+ in the cytosol. 1,6-anhydrous-N-Acetylmuramate kinase, encoded by WP_056068986.1. MetaNetX MNXR95840.
- N-Acetyl-D-glucosamine(anhydrous)N-Acetylmuramyl-tetrapeptide + H2O -> D-Alanine + N-Acetyl-D-glucosamine(anhydrous)N-Acetylmuramyl-tripeptide in the cytosol. N-Acetyl-D-glucosamine(anhydrous)N-Acetylmuramyl-tetrapeptide L,D-carboxypeptidase, encoded by WP_235498560.1. MetaNetX MNXR95547.
- N-Acetyl-D-glucosamine(anhydrous)N-Acetylmuramyl-tripeptide + H2O -> L-alanine-D-glutamate-meso-2,6-diaminoheptanedioate + N-Acetyl-D-glucosamine(anhydrous)N-Acetylmuramic acid in the cytosol. N-Acetyl-D-glucosamine(anhydrous)N-Acetylmuramyl-tripeptide amidase, encoded by WP_056066565.1 or WP_056073376.1. MetaNetX MNXR95543.
- N-Acetyl-D-glucosamine(anhydrous)N-Acetylmuramyl-tetrapeptide + H2O -> N-Acetyl-D-glucosamine + 1,6-anhydrous-N-Acetylmuramyl-tetrapeptide in the cytosol. N-Acetyl-D-glucosamine(anhydrous)N-Acetylmuramyl-tetrapeptide beta -1,4-N-acetylglucosaminidase, no gene assigned. MetaNetX MNXR95548.
- 1,6-anhydrous-N-Acetylmuramyl-tetrapeptide + H2O -> L-alanine-D-glutamate-meso-2,6-diaminoheptanedioate-D-alanine + 1,6-anhydrous-N-Acetylmuramate in the cytosol. Anhydrous-N-Acetylmuramyl-tetrapeptide amidase, encoded by WP_056066565.1 or WP_056073376.1. MetaNetX MNXR95793.
- 1,6-anhydrous-N-Acetylmuramyl-tetrapeptide + H2O -> D-Alanine + 1,6-anhydrous-N-Acetylmuramyl-tripeptide in the cytosol. Anhydrous-N-Acetylmuramyl-tetrapeptide L,D-carboxypeptidase, encoded by WP_235498560.1. MetaNetX MNXR95794.
- 1,6-anhydrous-N-Acetylmuramyl-tripeptide + H2O -> L-alanine-D-glutamate-meso-2,6-diaminoheptanedioate + 1,6-anhydrous-N-Acetylmuramate in the cytosol. Anhydrous-N-Acetylmuramyl-tripeptide amidase, encoded by WP_056066565.1 or WP_056073376.1. MetaNetX MNXR95792.
- H2O + Two disacharide linked murein units, pentapeptide crosslinked tetrapeptide (A2pm->D-ala) (middle of chain) -> Two linked disacharide pentapeptide and tetrapeptide murein units (uncrosslinked, middle of chain) in the periplasm. Murein D,D-endopeptidase (murein5px4p) (periplasm), encoded by WP_056067531.1 or WP_056072202.1 or WP_056072951.1. MetaNetX MNXR101436.
- H2O + Three disacharide linked murein units (tetrapeptide crosslinked tetrapeptide (A2pm->D-ala) & tetrapeptide corsslinked tetrapeptide (A2pm->D-ala)) (middle of chain) -> Three disacharide linked murein units (tetrapeptide crosslinked tetrapeptide (A2pm->D-ala), one uncrosslinked tetrapaptide) (middle of chain) in the periplasm. Murein D,D-endopeptidase (murein4px4px4p) (periplasm), encoded by WP_056067531.1 or WP_056072202.1 or WP_056072951.1. MetaNetX MNXR143211.
- Three disacharide linked murein units (tetrapeptide crosslinked tetrapeptide (A2pm->D-ala), one uncrosslinked tetrapaptide) (middle of chain) -> N-Acetyl-D-glucosamine(anhydrous)N-Acetylmuramyl-tetrapeptide + Two disacharide linked murein units, tetrapeptide corsslinked tetrapeptide (A2pm->D-ala) (middle of chain) in the periplasm. Murein lytic transglycosylase (murein4px4p4p) (periplasm), encoded by WP_056067071.1. MetaNetX MNXR143248.
- H2O + Two disacharide linked murein units, tetrapeptide corsslinked tetrapeptide (A2pm->D-ala) (middle of chain) -> Two linked disacharide tetrapeptide murein units (uncrosslinked, middle of chain) in the periplasm. Murein D,D-endopeptidase (murein4px4p) (periplasm), encoded by WP_056067531.1 or WP_056072202.1 or WP_056072951.1. MetaNetX MNXR143210.
- Two linked disacharide tetrapeptide murein units (uncrosslinked, middle of chain) -> 2 N-Acetyl-D-glucosamine(anhydrous)N-Acetylmuramyl-tetrapeptide in the periplasm. Murein lytic transglycosylase (murein4p4p) (periplasm), encoded by WP_056067071.1. MetaNetX MNXR143245.
- H2O + Two disacharide linked murein units, tripeptide crosslinked tripeptide (A2pm->A2pm) (middle of chain) -> Two linked disacharide tripeptide murein units (uncrosslinked, middle of chain) in the periplasm. Murein L,D-endopeptidase (murein3px3p) (periplasm), encoded by WP_056065454.1 or WP_056067113.1 or WP_056067911.1 or WP_056068183.1 or WP_056068451.1 or WP_056069180.1 or WP_056073062.1. MetaNetX MNXR143242.
- Two linked disacharide tripeptide murein units (uncrosslinked, middle of chain) -> 2 N-Acetyl-D-glucosamine(anhydrous)N-Acetylmuramyl-tripeptide in the periplasm. Murein lytic transglycosylase (murein3p3p) (periplasm), encoded by WP_056067071.1. MetaNetX MNXR143247.
- H2O + Two disacharide linked murein units, pentapeptide corsslinked tripeptide (A2pm->A2pm) (middle of chain) -> Two linked disacharide pentapeptide and tripeptide murein units (uncrosslinked, middle of chain) in the periplasm. Murein L,D-endopeptidase (murein5px3p) (periplasm), encoded by WP_056065454.1 or WP_056067113.1 or WP_056067911.1 or WP_056068183.1 or WP_056068451.1 or WP_056069180.1 or WP_056073062.1. MetaNetX MNXR143243.